Pathway: Alanine, aspartate and glutamate metabolism - Capnocytophaga sp. oral taxon 902
KEGG pathway capo00250
Organism: Capnocytophaga sp. oral taxon 902 (Prokaryotes > Bacteria > Bacteroidota > Capnocytophaga)
Genes are placed on KEGG's reference pathway by orthology. The organism may not use every step.
Class: Metabolism > Amino acid metabolism

Reactions:
* L-Glutamate <=> Ammonia + 2-Oxoglutarate. L-Glutamate + NADP+ + H2O <=> 2-Oxoglutarate + Ammonia + NADPH + H+ (R00248, EC 1.4.1.4). Catalysed by glutamate dehydrogenase (NADP+): gdhA (HW278_05080).
* L-Glutamate => L-Glutamine. ATP + L-Glutamate + Ammonia <=> ADP + Orthophosphate + L-Glutamine (R00253, EC 6.3.1.2). Catalysed by glutamine synthetase: HW278_07275.
* L-Glutamine => Ammonia + L-Glutamate. L-Glutamine + H2O <=> L-Glutamate + Ammonia (R00256, EC 3.5.1.2, 6.3.5.5). Catalysed by glutaminase: HW278_06420; carbamoyl-phosphate synthase large subunit: carB (HW278_11955); carbamoyl-phosphate synthase small subunit: carA (HW278_02660).
* L-Glutamine => Carbamoyl phosphate. 2 ATP + L-Glutamine + HCO3- + H2O <=> 2 ADP + Orthophosphate + L-Glutamate + Carbamoyl phosphate (R00575, EC 6.3.5.5). Catalysed by carbamoyl-phosphate synthase large subunit: carB; carbamoyl-phosphate synthase small subunit: carA.
* L-Glutamine => D-Glucosamine 6-phosphate. L-Glutamine + D-Fructose 6-phosphate <=> L-Glutamate + D-Glucosamine 6-phosphate (R00768, EC 2.6.1.16). Catalysed by glutamine---fructose-6-phosphate transaminase (isomerizing): glmS (HW278_08975).
* L-Glutamine => 5-Phosphoribosylamine. 5-Phosphoribosylamine + Diphosphate + L-Glutamate <=> L-Glutamine + 5-Phospho-alpha-D-ribose 1-diphosphate + H2O (R01072, EC 2.4.2.14). Catalysed by amidophosphoribosyltransferase: HW278_04470.
* (S)-1-Pyrroline-5-carboxylate <=> L-Glutamate. (S)-1-Pyrroline-5-carboxylate + NAD+ + 2 H2O <=> L-Glutamate + NADH + H+ (R00707, EC 1.2.1.88). Catalysed by 1-pyrroline-5-carboxylate dehydrogenase: pruA (HW278_10050).
* (S)-1-Pyrroline-5-carboxylate <=> L-Glutamate. (S)-1-Pyrroline-5-carboxylate + NADP+ + 2 H2O <=> L-Glutamate + NADPH + H+ (R00708, EC 1.2.1.88). Catalysed by 1-pyrroline-5-carboxylate dehydrogenase: pruA.
* Pyruvate => L-Alanine. L-Alanine + NAD+ + H2O <=> Pyruvate + Ammonia + NADH + H+ (R00396, EC 1.4.1.1). Catalysed by alanine dehydrogenase: HW278_00010.
* L-Aspartate <=> Oxaloacetate. L-Aspartate + 2-Oxoglutarate <=> Oxaloacetate + L-Glutamate (R00355, EC 2.6.1.1). Catalysed by aspartate aminotransferase: HW278_10345, HW278_11275.
* L-Aspartate => L-Asparagine. ATP + L-Aspartate + Ammonia <=> AMP + Diphosphate + L-Asparagine (R00483, EC 6.3.1.1). Catalysed by aspartate--ammonia ligase: HW278_10805.
* L-Asparagine => L-Aspartate. L-Asparagine + H2O <=> L-Aspartate + Ammonia (R00485, EC 3.5.1.1). Catalysed by L-asparaginase: HW278_02605, ansB (HW278_10260).
* L-Aspartate => Fumarate. L-Aspartate <=> Fumarate + Ammonia (R00490, EC 4.3.1.1). Catalysed by aspartate ammonia-lyase: aspA (HW278_02235).
* L-Aspartate => N6-(1,2-Dicarboxyethyl)-AMP. GTP + IMP + L-Aspartate <=> GDP + Orthophosphate + N6-(1,2-Dicarboxyethyl)-AMP (R01135, EC 6.3.4.4). Catalysed by adenylosuccinate synthase: HW278_02520.
* N6-(1,2-Dicarboxyethyl)-AMP => Fumarate. N6-(1,2-Dicarboxyethyl)-AMP <=> Fumarate + AMP (R01083, EC 4.3.2.2). Catalysed by adenylosuccinate lyase: purB (HW278_07945).
* L-Aspartate => N-Carbamoyl-L-aspartate. Carbamoyl phosphate + L-Aspartate <=> Orthophosphate + N-Carbamoyl-L-aspartate (R01397, EC 2.1.3.2). Catalysed by aspartate carbamoyltransferase catalytic subunit: HW278_03130.
